# Cardiolipin Biosynthesis CL(22:6(4Z,7Z,10Z,13Z,16Z,19Z)/18:1(9Z)/16:0/16:1(9Z)) (SMP0241611)

Organism: Homo sapiens
Category: Metabolite Pathway / Metabolic

## Reactions among these elements
1. Dihydroxyacetone phosphate + NADH => Glycerol 3-phosphate + NAD; catalyst: Glycerol-3-phosphate dehydrogenase [NAD(+)], cytoplasmic (GPD1)
2. Docosahexaenoyl-CoA + Glycerol 3-phosphate => Coenzyme A + LysoPA(22:6(4Z,7Z,10Z,13Z,16Z,19Z)/0:0); catalyst: Glycerol-3-phosphate acyltransferase (GPAM)
3. LysoPA(22:6(4Z,7Z,10Z,13Z,16Z,19Z)/0:0) + Oleoyl-CoA => PA(22:6(4Z,7Z,10Z,13Z,16Z,19Z)/18:1(9Z)) + Coenzyme A; catalyst: 1-Acyl-sn-glycerol-3-phosphate acyltransferase epsilon (AGPAT5)
4. Cytidine triphosphate + PA(22:6(4Z,7Z,10Z,13Z,16Z,19Z)/18:1(9Z)) => Pyrophosphate + CDP-DG(22:6(4Z,7Z,10Z,13Z,16Z,19Z)/18:1(9Z)); catalyst: Phosphatidate cytidylyltransferase 2 (CDS2)
5. CDP-DG(22:6(4Z,7Z,10Z,13Z,16Z,19Z)/18:1(9Z)) + Glycerol 3-phosphate => PGP(22:6(4Z,7Z,10Z,13Z,16Z,19Z)/18:1(9Z)) + Cytidine monophosphate; catalyst: CDP-diacylglycerol--glycerol-3-phosphate 3-phosphatidyltransferase, mitochondrial (PGS1)

## Proteins
Glycerol-3-phosphate dehydrogenase [NAD(+)], cytoplasmic (GPD1, P21695); 1-Acyl-sn-glycerol-3-phosphate acyltransferase epsilon (AGPAT5, Q9NUQ2); Phosphatidate cytidylyltransferase 2 (CDS2, O95674); CDP-diacylglycerol--glycerol-3-phosphate 3-phosphatidyltransferase, mitochondrial (PGS1, Q32NB8); Phosphatidylglycerophosphatase and protein-tyrosine phosphatase 1 (PTPMT1, Q8WUK0); Cardiolipin synthase (CRLS1, Q9UJA2); Glycerol-3-phosphate acyltransferase

## Genes in the diagram
GPAM

## Metabolites
CDP-DG(16:0/16:1(9Z)); CDP-DG(22:6(4Z,7Z,10Z,13Z,16Z,19Z)/18:1(9Z)); Coenzyme A; Cytidine monophosphate; Cytidine triphosphate; Dihydroxyacetone phosphate; Docosahexaenoyl-CoA; Glycerol 3-phosphate; Hydrogen Ion; LysoPA(22:6(4Z,7Z,10Z,13Z,16Z,19Z)/0:0); NAD; NADH; Oleoyl-CoA; PA(22:6(4Z,7Z,10Z,13Z,16Z,19Z)/18:1(9Z)); PG(16:0/16:0); PGP(22:6(4Z,7Z,10Z,13Z,16Z,19Z)/18:1(9Z)); Phosphate; Pyrophosphate; Water

## Summary
Cardiolipin (CL) is an important component of the inner mitochondrial membrane where it constitutes about 20% of the total lipid composition. It is essential for the optimal function of numerous enzymes that are involved in mitochondrial energy metabolism (Wikipedia). Cardiolipin biosynthesis occurs mainly in the mitochondria, but there also exists an alternative synthesis route for CDP-diacylglycerol that takes place in the endoplasmic reticulum. This second route may supplement this pathway. All membrane-localized enzymes are coloured dark green in the image. First, dihydroxyacetone phosphate (or glycerone phosphate) from glycolysis is used by the cytosolic enzyme glycerol-3-phosphate dehydrogenase [NAD(+)] to synthesize sn-glycerol 3-phosphate. Second, the mitochondrial outer membrane enzyme glycerol-3-phosphate acyltransferase esterifies an acyl-group to the sn-1 position of sn-glycerol 3-phosphate to form 1-acyl-sn-glycerol 3-phosphate (lysophosphatidic acid or LPA). Third, the enzyme 1-acyl-sn-glycerol-3-phosphate acyltransferase converts LPA into phosphatidic acid (PA or 1,2-diacyl-sn-glycerol 3-phosphate) by esterifying an acyl-group to the sn-2 position of the glycerol backbone. PA is then transferred to the inner mitochondrial membrane to continue cardiolipin synthesis. Fourth, magnesium-dependent phosphatidate cytidylyltransferase catalyzes the conversion of PA into CDP-diacylglycerol. Fifth, CDP-diacylglycerol--glycerol-3-phosphate 3-phosphatidyltransferase synthesizes phosphatidylglycerophosphate (PGP). Sixth, phosphatidylglycerophosphatase and protein-tyrosine phosphatase dephosphorylates PGP to form phosphatidylglycerol (PG). Last, cardiolipin synthase catalyzes the synthesis of cardiolipin by transferring a phosphatidyl group from a second CDP-diacylglycerol to PG. It requires a divalent metal cation cofactor.

## References
PMID 16678169, PMID 21173190, PMID 22409430, PMID 18238778, PMID 16460752, PMID 24549054, PMID 7772607, PMID 14702039, PMID 17974005